One subsystem of pcSecKmarx_NG (edkerk/pcSecYeastSpecies), a genome-scale metabolic model of an organism or community that the file does not name: 21501 reactions and 269 genes (part 37 of 104).
The model file names no subsystems; reactions are grouped by the subsystem or pathway that their identifiers have in BiGG, VMH, KEGG or MetaCyc, so a group may be only a fragment of its pathway.

reaction | equation | compartment | EC | gene rule | PMID
KLMA_40599_M8_COPII_TransM_ERGL1B_sec_Sec12p_Sar1p_Sec23p_Sec24p_Bet1p_Bos1p_complex Pre budding complex forming for soluble proteins | H2O[endoplasmic reticulum] + GTP [endoplasmic reticulum] + KLMA_40599_M8 [endoplasmic reticulum] -> H+[endoplasmic reticulum] + GDP [endoplasmic reticulum] + phosphate [endoplasmic reticulum] + KLMA_40599_M8_COP_coated [endoplasmic reticulum] | several | - | - | -
KLMA_40599_M8_COPII_common_ERGLA_Sec12p_Sar1p_Sec23p_Sec24p_Erv29p COPII formation | KLMA_40599_M8_COP_coated [endoplasmic reticulum] -> KLMA 40599 M8 COP coated [cytoplasm] | several | - | - | -
KLMA_40599_M8_COPII_common_ERGLA_Ypt1p_Uso1p_bug1p_Bet3p_Bet5p_Trs20p_Trs23p_Trs31p_Trs33p COPII fusion | H2O [cytoplasm] + GTP [cytoplasm] + KLMA 40599 M8 COP coated [cytoplasm] -> H+ [cytoplasm] + phosphate [cytoplasm] + GDP [cytoplasm] + KLMA 40599 M8[Golgi] [Golgi] | several | - | - | -
KLMA 40599 M9 ERAD misfold sec Kar2p complex | 13 H2O[endoplasmic reticulum] + 13 ATP [endoplasmic reticulum] + KLMA_40599_M9 [endoplasmic reticulum] -> 13 H+[endoplasmic reticulum] + 13 phosphate [endoplasmic reticulum] + 13 ADP [endoplasmic reticulum] + KLMA_40599_M9_misf [endoplasmic reticulum] | several | - | - | -
KLMA_40599_M9_ER demanosylation_s_ERAD3A_sec_Mns1p_complex | 2 H2O[endoplasmic reticulum] + KLMA_40599_M9_misf_G1 [endoplasmic reticulum] -> 2 D-mannose [endoplasmic reticulum] + KLMA_40599_M9_misf_G2 [endoplasmic reticulum] | several | - | - | -
KLMA_40599_M9_ERNG_FL_NG_Htm1p_Pdi1P complex ER demanosylation | 2 H2O[endoplasmic reticulum] + KLMA_40599_M9_misf_G2 [endoplasmic reticulum] -> 2 D-mannose [endoplasmic reticulum] + KLMA_40599_M9_misf_G3 [endoplasmic reticulum] | several | - | - | -
KLMA 40599 M9 cycle accumulation sec acc kar2p complex | 130 H2O[endoplasmic reticulum] + 130 ATP [endoplasmic reticulum] + KLMA_40599_M9_misf2 [endoplasmic reticulum] -> 130 H+[endoplasmic reticulum] + 130 phosphate [endoplasmic reticulum] + 130 ADP [endoplasmic reticulum] + KLMA_40599_M9_misfolding_acc [endoplasmic reticulum] | several | - | - | -
KLMA 40601 ERAD misfold sec Kar2p complex | 16 H2O[endoplasmic reticulum] + 16 ATP [endoplasmic reticulum] + KLMA_40601 [endoplasmic reticulum] -> 16 H+[endoplasmic reticulum] + 16 phosphate [endoplasmic reticulum] + 16 ADP [endoplasmic reticulum] + KLMA_40601_misf [endoplasmic reticulum] | several | - | - | -
KLMA 40601 cycle accumulation sec acc kar2p complex | 160 H2O[endoplasmic reticulum] + 160 ATP [endoplasmic reticulum] + KLMA_40601_misf2 [endoplasmic reticulum] -> 160 H+[endoplasmic reticulum] + 160 phosphate [endoplasmic reticulum] + 160 ADP [endoplasmic reticulum] + KLMA_40601_misfolding_acc [endoplasmic reticulum] | several | - | - | -
KLMA_40601_s_COPII_normal_ERGL1A_sec_Sec12p_Sar1p_Sec23p_Sec24p_Erv29p_Bet1p_Bos1p_complex Pre budding complex forming for soluble proteins | H2O[endoplasmic reticulum] + GTP [endoplasmic reticulum] + KLMA_40601 [endoplasmic reticulum] -> H+[endoplasmic reticulum] + GDP [endoplasmic reticulum] + phosphate [endoplasmic reticulum] + KLMA_40601_COP_coated [endoplasmic reticulum] | several | - | - | -
KLMA_40601_COPII_common_ERGLA_Sec12p_Sar1p_Sec23p_Sec24p_Erv29p COPII formation | KLMA_40601_COP_coated [endoplasmic reticulum] -> KLMA 40601 COP coated [cytoplasm] | several | - | - | -
KLMA_40601_COPII_common_ERGLA_Ypt1p_Uso1p_bug1p_Bet3p_Bet5p_Trs20p_Trs23p_Trs31p_Trs33p COPII fusion | H2O [cytoplasm] + GTP [cytoplasm] + KLMA 40601 COP coated [cytoplasm] -> H+ [cytoplasm] + phosphate [cytoplasm] + GDP [cytoplasm] + KLMA_40601[Golgi] [Golgi] | several | - | - | -
KLMA 40604 ERAD misfold sec Kar2p complex | 5 H2O[endoplasmic reticulum] + 5 ATP [endoplasmic reticulum] + KLMA_40604 [endoplasmic reticulum] -> 5 H+[endoplasmic reticulum] + 5 phosphate [endoplasmic reticulum] + 5 ADP [endoplasmic reticulum] + KLMA_40604_misf [endoplasmic reticulum] | several | - | - | -
KLMA 40604 cycle accumulation sec acc kar2p complex | 50 H2O[endoplasmic reticulum] + 50 ATP [endoplasmic reticulum] + KLMA_40604_misf2 [endoplasmic reticulum] -> 50 H+[endoplasmic reticulum] + 50 phosphate [endoplasmic reticulum] + 50 ADP [endoplasmic reticulum] + KLMA_40604_misfolding_acc [endoplasmic reticulum] | several | - | - | -
KLMA_40604_COPII_TransM_ERGL1B_sec_Sec12p_Sar1p_Sec23p_Sec24p_Bet1p_Bos1p_complex Pre budding complex forming for soluble proteins | H2O[endoplasmic reticulum] + GTP [endoplasmic reticulum] + KLMA_40604 [endoplasmic reticulum] -> H+[endoplasmic reticulum] + GDP [endoplasmic reticulum] + phosphate [endoplasmic reticulum] + KLMA_40604_COP_coated [endoplasmic reticulum] | several | - | - | -
KLMA_40604_COPII_common_ERGLA_Sec12p_Sar1p_Sec23p_Sec24p_Erv29p COPII formation | KLMA_40604_COP_coated [endoplasmic reticulum] -> KLMA 40604 COP coated [cytoplasm] | several | - | - | -
KLMA_40604_COPII_common_ERGLA_Ypt1p_Uso1p_bug1p_Bet3p_Bet5p_Trs20p_Trs23p_Trs31p_Trs33p COPII fusion | H2O [cytoplasm] + GTP [cytoplasm] + KLMA 40604 COP coated [cytoplasm] -> H+ [cytoplasm] + phosphate [cytoplasm] + GDP [cytoplasm] + KLMA_40604[Golgi] [Golgi] | several | - | - | -
KLMA_50145_ERNG_FLI_NG_Cwh41p_complex ER Glycan trimming I | H2O[endoplasmic reticulum] + KLMA_50145_G3M9 [endoplasmic reticulum] -> D-glucose[endoplasmic reticulum] + KLMA_50145_G2M9 [endoplasmic reticulum] | several | - | - | -
KLMA_50145_ERNG_FLII_NG_Rot2p_complex ER Glycan trimming II | H2O[endoplasmic reticulum] + KLMA_50145_G2M9 [endoplasmic reticulum] -> D-glucose[endoplasmic reticulum] + KLMA_50145_G1M9 [endoplasmic reticulum] | several | - | - | -
KLMA_50145_ERNG_FLIII_NG_Rot2p_complex ER Glycan trimming III | H2O[endoplasmic reticulum] + KLMA_50145_G1M9 [endoplasmic reticulum] -> D-glucose[endoplasmic reticulum] + KLMA_50145_M9 [endoplasmic reticulum] | several | - | - | -
KLMA_50145_ERNG_FLIV_NG_Mns1p_complex ER demanosylation I | H2O[endoplasmic reticulum] + KLMA_50145_M9 [endoplasmic reticulum] -> D-mannose [endoplasmic reticulum] + KLMA_50145_M8 [endoplasmic reticulum] | several | - | - | -
KLMA_50145_M8_COPII_TransM_ERGL1B_sec_Sec12p_Sar1p_Sec23p_Sec24p_Bet1p_Bos1p_complex Pre budding complex forming for soluble proteins | H2O[endoplasmic reticulum] + GTP [endoplasmic reticulum] + KLMA_50145_M8 [endoplasmic reticulum] -> H+[endoplasmic reticulum] + GDP [endoplasmic reticulum] + phosphate [endoplasmic reticulum] + KLMA_50145_M8_COP_coated [endoplasmic reticulum] | several | - | - | -
KLMA_50145_M8_COPII_common_ERGLA_Sec12p_Sar1p_Sec23p_Sec24p_Erv29p COPII formation | KLMA_50145_M8_COP_coated [endoplasmic reticulum] -> KLMA 50145 M8 COP coated [cytoplasm] | several | - | - | -
KLMA_50145_M8_COPII_common_ERGLA_Ypt1p_Uso1p_bug1p_Bet3p_Bet5p_Trs20p_Trs23p_Trs31p_Trs33p COPII fusion | H2O [cytoplasm] + GTP [cytoplasm] + KLMA 50145 M8 COP coated [cytoplasm] -> H+ [cytoplasm] + phosphate [cytoplasm] + GDP [cytoplasm] + KLMA 50145 M8[Golgi] [Golgi] | several | - | - | -
KLMA 50145 M9 ERAD misfold sec Kar2p complex | 5 H2O[endoplasmic reticulum] + 5 ATP [endoplasmic reticulum] + KLMA_50145_M9 [endoplasmic reticulum] -> 5 H+[endoplasmic reticulum] + 5 phosphate [endoplasmic reticulum] + 5 ADP [endoplasmic reticulum] + KLMA_50145_M9_misf [endoplasmic reticulum] | several | - | - | -
KLMA_50145_M9_ER demanosylation_s_ERAD3A_sec_Mns1p_complex | H2O[endoplasmic reticulum] + KLMA_50145_M9_misf_G1 [endoplasmic reticulum] -> D-mannose [endoplasmic reticulum] + KLMA_50145_M9_misf_G2 [endoplasmic reticulum] | several | - | - | -
KLMA_50145_M9_ERNG_FL_NG_Htm1p_Pdi1P complex ER demanosylation | H2O[endoplasmic reticulum] + KLMA_50145_M9_misf_G2 [endoplasmic reticulum] -> D-mannose [endoplasmic reticulum] + KLMA_50145_M9_misf_G3 [endoplasmic reticulum] | several | - | - | -
KLMA 50145 M9 cycle accumulation sec acc kar2p complex | 50 H2O[endoplasmic reticulum] + 50 ATP [endoplasmic reticulum] + KLMA_50145_M9_misf2 [endoplasmic reticulum] -> 50 H+[endoplasmic reticulum] + 50 phosphate [endoplasmic reticulum] + 50 ADP [endoplasmic reticulum] + KLMA_50145_M9_misfolding_acc [endoplasmic reticulum] | several | - | - | -
KLMA_50394_GPI_G6_M9_ER demanosylation_s_ERAD3A_sec_Mns1p_complex | H2O[endoplasmic reticulum] + KLMA_50394_GPI_G6_M9_misf_G1 [endoplasmic reticulum] -> D-mannose [endoplasmic reticulum] + KLMA_50394_GPI_G6_M9_misf_G2 [endoplasmic reticulum] | several | - | - | -
KLMA_50394_GPI_G6_M9_ERNG_FL_NG_Htm1p_Pdi1P complex ER demanosylation | H2O[endoplasmic reticulum] + KLMA_50394_GPI_G6_M9_misf_G2 [endoplasmic reticulum] -> D-mannose [endoplasmic reticulum] + KLMA_50394_GPI_G6_M9_misf_G3 [endoplasmic reticulum] | several | - | - | -
KLMA 50394 GPI G6 M9 GPImisfoldII | H2O[endoplasmic reticulum] + KLMA_50394_GPI_G6_M9_misf_G3 [endoplasmic reticulum] -> 6-O-2-O-alpha-D-mannosyl-(1-2)-{alpha-D-mannosyl-2-O-((2-aminoethyl)phosphoryl)-(1-2)-alpha-D-mannosyl-(1-6)-2-O-((2-aminoethyl)phosphoryl)-alpha-D-mannosyl-(1-4)-alpha-D-glucosaminyl}-O-inositol-P-ceramide C (C26) [endoplasmic reticulum] + KLMA_50394_GPI_G6_M9_misf_G4 [endoplasmic reticulum] | several | - | - | -
dummyER_DSB_GPI_the luminal part of the protein is attached to a GPI anchor via a phosphoethanolaminethe luminal part of the protein is attached to a GPI anchor via a phosphoethanolamine_GPIR_complex | 0.0394251 6-O-2-O-((2-aminoethyl)phosphoryl)-alpha-D-mannosyl-(1-2)-{alpha-D-mannosyl-2-O-((2-aminoethyl)phosphoryl)-(1-2)-alpha-D-mannosyl-(1-6)-2-O-((2-aminoethyl)phosphoryl)-alpha-D-mannosyl-(1-4)-alpha-D-glucosaminyl}-O-acyl-1-phosphatidyl-1D-myo-inositol [endoplasmic reticulum] + dummyER_DSB [endoplasmic reticulum] -> 0.0394251 H2O[endoplasmic reticulum] + dummyER_DSB_GPI_G1 [endoplasmic reticulum] | several | - | - | -
dummyER_DSB_GPI_removes the acyl chain from the inositol_Bst1p | dummyER_DSB_GPI_G1 [endoplasmic reticulum] -> 0.0394251 palmitate [endoplasmic reticulum membrane] + dummyER_DSB_GPI_G2 [endoplasmic reticulum] | several | - | - | -
dummyER_DSB_GPI_removal of the unsaturated acyl chain at the sn-2 position of diacylglycerol to form lyso-GPI_Per1p | 0.0394251 H2O[endoplasmic reticulum] + dummyER_DSB_GPI_G2 [endoplasmic reticulum] -> 0.0394251 oleate [endoplasmic reticulum] + dummyER_DSB_GPI_G3 [endoplasmic reticulum] | several | - | - | -
KLMA 50394 GPI G6 M9 cycle accumulation sec acc kar2p complex | 40 H2O[endoplasmic reticulum] + 40 ATP [endoplasmic reticulum] + KLMA_50394_GPI_G6_M9_misf2 [endoplasmic reticulum] -> 40 H+[endoplasmic reticulum] + 40 phosphate [endoplasmic reticulum] + 40 ADP [endoplasmic reticulum] + KLMA_50394_GPI_G6_M9_misfolding_acc [endoplasmic reticulum] | several | - | - | -
KLMA 50417 ERAD misfold sec Kar2p complex | 5 H2O[endoplasmic reticulum] + 5 ATP [endoplasmic reticulum] + KLMA_50417 [endoplasmic reticulum] -> 5 H+[endoplasmic reticulum] + 5 phosphate [endoplasmic reticulum] + 5 ADP [endoplasmic reticulum] + KLMA_50417_misf [endoplasmic reticulum] | several | - | - | -
KLMA 50417 cycle accumulation sec acc kar2p complex | 50 H2O[endoplasmic reticulum] + 50 ATP [endoplasmic reticulum] + KLMA_50417_misf2 [endoplasmic reticulum] -> 50 H+[endoplasmic reticulum] + 50 phosphate [endoplasmic reticulum] + 50 ADP [endoplasmic reticulum] + KLMA_50417_misfolding_acc [endoplasmic reticulum] | several | - | - | -
KLMA_50417_COPII_TransM_ERGL1B_sec_Sec12p_Sar1p_Sec23p_Sec24p_Bet1p_Bos1p_complex Pre budding complex forming for soluble proteins | H2O[endoplasmic reticulum] + GTP [endoplasmic reticulum] + KLMA_50417 [endoplasmic reticulum] -> H+[endoplasmic reticulum] + GDP [endoplasmic reticulum] + phosphate [endoplasmic reticulum] + KLMA_50417_COP_coated [endoplasmic reticulum] | several | - | - | -
KLMA_50417_COPII_common_ERGLA_Sec12p_Sar1p_Sec23p_Sec24p_Erv29p COPII formation | KLMA_50417_COP_coated [endoplasmic reticulum] -> KLMA 50417 COP coated [cytoplasm] | several | - | - | -
KLMA_50417_COPII_common_ERGLA_Ypt1p_Uso1p_bug1p_Bet3p_Bet5p_Trs20p_Trs23p_Trs31p_Trs33p COPII fusion | H2O [cytoplasm] + GTP [cytoplasm] + KLMA 50417 COP coated [cytoplasm] -> H+ [cytoplasm] + phosphate [cytoplasm] + GDP [cytoplasm] + KLMA_50417[Golgi] [Golgi] | several | - | - | -
KLMA_50522_ERNG_FLI_NG_Cwh41p_complex ER Glycan trimming I | 9 H2O[endoplasmic reticulum] + KLMA_50522_G3M9 [endoplasmic reticulum] -> 9 D-glucose[endoplasmic reticulum] + KLMA_50522_G2M9 [endoplasmic reticulum] | several | - | - | -
KLMA_50522_ERNG_FLII_NG_Rot2p_complex ER Glycan trimming II | 9 H2O[endoplasmic reticulum] + KLMA_50522_G2M9 [endoplasmic reticulum] -> 9 D-glucose[endoplasmic reticulum] + KLMA_50522_G1M9 [endoplasmic reticulum] | several | - | - | -
KLMA_50522_ERNG_FLIII_NG_Rot2p_complex ER Glycan trimming III | 9 H2O[endoplasmic reticulum] + KLMA_50522_G1M9 [endoplasmic reticulum] -> 9 D-glucose[endoplasmic reticulum] + KLMA_50522_M9 [endoplasmic reticulum] | several | - | - | -
KLMA_50522_ERNG_FLIV_NG_Mns1p_complex ER demanosylation I | 9 H2O[endoplasmic reticulum] + KLMA_50522_M9 [endoplasmic reticulum] -> 9 D-mannose [endoplasmic reticulum] + KLMA_50522_M8 [endoplasmic reticulum] | several | - | - | -
KLMA_50522_M8_s_COPII_normal_ERGL1A_sec_Sec12p_Sar1p_Sec23p_Sec24p_Erv29p_Bet1p_Bos1p_complex Pre budding complex forming for soluble proteins | H2O[endoplasmic reticulum] + GTP [endoplasmic reticulum] + KLMA_50522_M8 [endoplasmic reticulum] -> H+[endoplasmic reticulum] + GDP [endoplasmic reticulum] + phosphate [endoplasmic reticulum] + KLMA_50522_M8_COP_coated [endoplasmic reticulum] | several | - | - | -
KLMA_50522_M8_COPII_common_ERGLA_Sec12p_Sar1p_Sec23p_Sec24p_Erv29p COPII formation | KLMA_50522_M8_COP_coated [endoplasmic reticulum] -> KLMA 50522 M8 COP coated [cytoplasm] | several | - | - | -
KLMA_50522_M8_COPII_common_ERGLA_Ypt1p_Uso1p_bug1p_Bet3p_Bet5p_Trs20p_Trs23p_Trs31p_Trs33p COPII fusion | H2O [cytoplasm] + GTP [cytoplasm] + KLMA 50522 M8 COP coated [cytoplasm] -> H+ [cytoplasm] + phosphate [cytoplasm] + GDP [cytoplasm] + KLMA 50522 M8[Golgi] [Golgi] | several | - | - | -
KLMA 50522 M9 ERAD misfold sec Kar2p complex | 23 H2O[endoplasmic reticulum] + 23 ATP [endoplasmic reticulum] + KLMA_50522_M9 [endoplasmic reticulum] -> 23 H+[endoplasmic reticulum] + 23 phosphate [endoplasmic reticulum] + 23 ADP [endoplasmic reticulum] + KLMA_50522_M9_misf [endoplasmic reticulum] | several | - | - | -
KLMA_50522_M9_ER demanosylation_s_ERAD3A_sec_Mns1p_complex | 9 H2O[endoplasmic reticulum] + KLMA_50522_M9_misf_G1 [endoplasmic reticulum] -> 9 D-mannose [endoplasmic reticulum] + KLMA_50522_M9_misf_G2 [endoplasmic reticulum] | several | - | - | -
KLMA_50522_M9_ERNG_FL_NG_Htm1p_Pdi1P complex ER demanosylation | 9 H2O[endoplasmic reticulum] + KLMA_50522_M9_misf_G2 [endoplasmic reticulum] -> 9 D-mannose [endoplasmic reticulum] + KLMA_50522_M9_misf_G3 [endoplasmic reticulum] | several | - | - | -
KLMA 50522 M9 cycle accumulation sec acc kar2p complex | 230 H2O[endoplasmic reticulum] + 230 ATP [endoplasmic reticulum] + KLMA_50522_M9_misf2 [endoplasmic reticulum] -> 230 H+[endoplasmic reticulum] + 230 phosphate [endoplasmic reticulum] + 230 ADP [endoplasmic reticulum] + KLMA_50522_M9_misfolding_acc [endoplasmic reticulum] | several | - | - | -
KLMA_60108_ERNG_FLI_NG_Cwh41p_complex ER Glycan trimming I | H2O[endoplasmic reticulum] + KLMA_60108_G3M9 [endoplasmic reticulum] -> D-glucose[endoplasmic reticulum] + KLMA_60108_G2M9 [endoplasmic reticulum] | several | - | - | -
KLMA_60108_ERNG_FLII_NG_Rot2p_complex ER Glycan trimming II | H2O[endoplasmic reticulum] + KLMA_60108_G2M9 [endoplasmic reticulum] -> D-glucose[endoplasmic reticulum] + KLMA_60108_G1M9 [endoplasmic reticulum] | several | - | - | -
KLMA_60108_ERNG_FLIII_NG_Rot2p_complex ER Glycan trimming III | H2O[endoplasmic reticulum] + KLMA_60108_G1M9 [endoplasmic reticulum] -> D-glucose[endoplasmic reticulum] + KLMA_60108_M9 [endoplasmic reticulum] | several | - | - | -
KLMA_60108_ERNG_FLIV_NG_Mns1p_complex ER demanosylation I | H2O[endoplasmic reticulum] + KLMA_60108_M9 [endoplasmic reticulum] -> D-mannose [endoplasmic reticulum] + KLMA_60108_M8 [endoplasmic reticulum] | several | - | - | -
KLMA_60108_M8_COPII_TransM_ERGL1B_sec_Sec12p_Sar1p_Sec23p_Sec24p_Bet1p_Bos1p_complex Pre budding complex forming for soluble proteins | H2O[endoplasmic reticulum] + GTP [endoplasmic reticulum] + KLMA_60108_M8 [endoplasmic reticulum] -> H+[endoplasmic reticulum] + GDP [endoplasmic reticulum] + phosphate [endoplasmic reticulum] + KLMA_60108_M8_COP_coated [endoplasmic reticulum] | several | - | - | -
KLMA_60108_M8_COPII_common_ERGLA_Sec12p_Sar1p_Sec23p_Sec24p_Erv29p COPII formation | KLMA_60108_M8_COP_coated [endoplasmic reticulum] -> KLMA 60108 M8 COP coated [cytoplasm] | several | - | - | -
KLMA_60108_M8_COPII_common_ERGLA_Ypt1p_Uso1p_bug1p_Bet3p_Bet5p_Trs20p_Trs23p_Trs31p_Trs33p COPII fusion | H2O [cytoplasm] + GTP [cytoplasm] + KLMA 60108 M8 COP coated [cytoplasm] -> H+ [cytoplasm] + phosphate [cytoplasm] + GDP [cytoplasm] + KLMA 60108 M8[Golgi] [Golgi] | several | - | - | -
KLMA 60108 M9 ERAD misfold sec Kar2p complex | 9 H2O[endoplasmic reticulum] + 9 ATP [endoplasmic reticulum] + KLMA_60108_M9 [endoplasmic reticulum] -> 9 H+[endoplasmic reticulum] + 9 phosphate [endoplasmic reticulum] + 9 ADP [endoplasmic reticulum] + KLMA_60108_M9_misf [endoplasmic reticulum] | several | - | - | -
KLMA_60108_M9_ER demanosylation_s_ERAD3A_sec_Mns1p_complex | H2O[endoplasmic reticulum] + KLMA_60108_M9_misf_G1 [endoplasmic reticulum] -> D-mannose [endoplasmic reticulum] + KLMA_60108_M9_misf_G2 [endoplasmic reticulum] | several | - | - | -
KLMA_60108_M9_ERNG_FL_NG_Htm1p_Pdi1P complex ER demanosylation | H2O[endoplasmic reticulum] + KLMA_60108_M9_misf_G2 [endoplasmic reticulum] -> D-mannose [endoplasmic reticulum] + KLMA_60108_M9_misf_G3 [endoplasmic reticulum] | several | - | - | -
KLMA 60108 M9 cycle accumulation sec acc kar2p complex | 90 H2O[endoplasmic reticulum] + 90 ATP [endoplasmic reticulum] + KLMA_60108_M9_misf2 [endoplasmic reticulum] -> 90 H+[endoplasmic reticulum] + 90 phosphate [endoplasmic reticulum] + 90 ADP [endoplasmic reticulum] + KLMA_60108_M9_misfolding_acc [endoplasmic reticulum] | several | - | - | -
KLMA 60158 ERAD misfold sec Kar2p complex | 4 H2O[endoplasmic reticulum] + 4 ATP [endoplasmic reticulum] + KLMA_60158 [endoplasmic reticulum] -> 4 H+[endoplasmic reticulum] + 4 phosphate [endoplasmic reticulum] + 4 ADP [endoplasmic reticulum] + KLMA_60158_misf [endoplasmic reticulum] | several | - | - | -
KLMA 60158 cycle accumulation sec acc kar2p complex | 40 H2O[endoplasmic reticulum] + 40 ATP [endoplasmic reticulum] + KLMA_60158_misf2 [endoplasmic reticulum] -> 40 H+[endoplasmic reticulum] + 40 phosphate [endoplasmic reticulum] + 40 ADP [endoplasmic reticulum] + KLMA_60158_misfolding_acc [endoplasmic reticulum] | several | - | - | -
KLMA_60158_COPII_TransM_ERGL1B_sec_Sec12p_Sar1p_Sec23p_Sec24p_Bet1p_Bos1p_complex Pre budding complex forming for soluble proteins | H2O[endoplasmic reticulum] + GTP [endoplasmic reticulum] + KLMA_60158 [endoplasmic reticulum] -> H+[endoplasmic reticulum] + GDP [endoplasmic reticulum] + phosphate [endoplasmic reticulum] + KLMA_60158_COP_coated [endoplasmic reticulum] | several | - | - | -
KLMA_60158_COPII_common_ERGLA_Sec12p_Sar1p_Sec23p_Sec24p_Erv29p COPII formation | KLMA_60158_COP_coated [endoplasmic reticulum] -> KLMA 60158 COP coated [cytoplasm] | several | - | - | -
KLMA_60158_COPII_common_ERGLA_Ypt1p_Uso1p_bug1p_Bet3p_Bet5p_Trs20p_Trs23p_Trs31p_Trs33p COPII fusion | H2O [cytoplasm] + GTP [cytoplasm] + KLMA 60158 COP coated [cytoplasm] -> H+ [cytoplasm] + phosphate [cytoplasm] + GDP [cytoplasm] + KLMA_60158[Golgi] [Golgi] | several | - | - | -
KLMA_60191_ERNG_FLI_NG_Cwh41p_complex ER Glycan trimming I | 6 H2O[endoplasmic reticulum] + KLMA_60191_G3M9 [endoplasmic reticulum] -> 6 D-glucose[endoplasmic reticulum] + KLMA_60191_G2M9 [endoplasmic reticulum] | several | - | - | -
KLMA_60191_ERNG_FLII_NG_Rot2p_complex ER Glycan trimming II | 6 H2O[endoplasmic reticulum] + KLMA_60191_G2M9 [endoplasmic reticulum] -> 6 D-glucose[endoplasmic reticulum] + KLMA_60191_G1M9 [endoplasmic reticulum] | several | - | - | -
KLMA_60191_ERNG_FLIII_NG_Rot2p_complex ER Glycan trimming III | 6 H2O[endoplasmic reticulum] + KLMA_60191_G1M9 [endoplasmic reticulum] -> 6 D-glucose[endoplasmic reticulum] + KLMA_60191_M9 [endoplasmic reticulum] | several | - | - | -
KLMA_60191_ERNG_FLIV_NG_Mns1p_complex ER demanosylation I | 6 H2O[endoplasmic reticulum] + KLMA_60191_M9 [endoplasmic reticulum] -> 6 D-mannose [endoplasmic reticulum] + KLMA_60191_M8 [endoplasmic reticulum] | several | - | - | -
KLMA_60191_M8_s_COPII_normal_ERGL1A_sec_Sec12p_Sar1p_Sec23p_Sec24p_Erv29p_Bet1p_Bos1p_complex Pre budding complex forming for soluble proteins | H2O[endoplasmic reticulum] + GTP [endoplasmic reticulum] + KLMA_60191_M8 [endoplasmic reticulum] -> H+[endoplasmic reticulum] + GDP [endoplasmic reticulum] + phosphate [endoplasmic reticulum] + KLMA_60191_M8_COP_coated [endoplasmic reticulum] | several | - | - | -
KLMA_60191_M8_COPII_common_ERGLA_Sec12p_Sar1p_Sec23p_Sec24p_Erv29p COPII formation | KLMA_60191_M8_COP_coated [endoplasmic reticulum] -> KLMA 60191 M8 COP coated [cytoplasm] | several | - | - | -
KLMA_60191_M8_COPII_common_ERGLA_Ypt1p_Uso1p_bug1p_Bet3p_Bet5p_Trs20p_Trs23p_Trs31p_Trs33p COPII fusion | H2O [cytoplasm] + GTP [cytoplasm] + KLMA 60191 M8 COP coated [cytoplasm] -> H+ [cytoplasm] + phosphate [cytoplasm] + GDP [cytoplasm] + KLMA 60191 M8[Golgi] [Golgi] | several | - | - | -
KLMA 60191 M9 ERAD misfold sec Kar2p complex | 22 H2O[endoplasmic reticulum] + 22 ATP [endoplasmic reticulum] + KLMA_60191_M9 [endoplasmic reticulum] -> 22 H+[endoplasmic reticulum] + 22 phosphate [endoplasmic reticulum] + 22 ADP [endoplasmic reticulum] + KLMA_60191_M9_misf [endoplasmic reticulum] | several | - | - | -
KLMA_60191_M9_ER demanosylation_s_ERAD3A_sec_Mns1p_complex | 6 H2O[endoplasmic reticulum] + KLMA_60191_M9_misf_G1 [endoplasmic reticulum] -> 6 D-mannose [endoplasmic reticulum] + KLMA_60191_M9_misf_G2 [endoplasmic reticulum] | several | - | - | -
KLMA_60191_M9_ERNG_FL_NG_Htm1p_Pdi1P complex ER demanosylation | 6 H2O[endoplasmic reticulum] + KLMA_60191_M9_misf_G2 [endoplasmic reticulum] -> 6 D-mannose [endoplasmic reticulum] + KLMA_60191_M9_misf_G3 [endoplasmic reticulum] | several | - | - | -
KLMA 60191 M9 cycle accumulation sec acc kar2p complex | 220 H2O[endoplasmic reticulum] + 220 ATP [endoplasmic reticulum] + KLMA_60191_M9_misf2 [endoplasmic reticulum] -> 220 H+[endoplasmic reticulum] + 220 phosphate [endoplasmic reticulum] + 220 ADP [endoplasmic reticulum] + KLMA_60191_M9_misfolding_acc [endoplasmic reticulum] | several | - | - | -
KLMA_60296_ERNG_FLI_NG_Cwh41p_complex ER Glycan trimming I | 4 H2O[endoplasmic reticulum] + KLMA_60296_G3M9 [endoplasmic reticulum] -> 4 D-glucose[endoplasmic reticulum] + KLMA_60296_G2M9 [endoplasmic reticulum] | several | - | - | -
KLMA_60296_ERNG_FLII_NG_Rot2p_complex ER Glycan trimming II | 4 H2O[endoplasmic reticulum] + KLMA_60296_G2M9 [endoplasmic reticulum] -> 4 D-glucose[endoplasmic reticulum] + KLMA_60296_G1M9 [endoplasmic reticulum] | several | - | - | -
KLMA_60296_ERNG_FLIII_NG_Rot2p_complex ER Glycan trimming III | 4 H2O[endoplasmic reticulum] + KLMA_60296_G1M9 [endoplasmic reticulum] -> 4 D-glucose[endoplasmic reticulum] + KLMA_60296_M9 [endoplasmic reticulum] | several | - | - | -
KLMA_60296_ERNG_FLIV_NG_Mns1p_complex ER demanosylation I | 4 H2O[endoplasmic reticulum] + KLMA_60296_M9 [endoplasmic reticulum] -> 4 D-mannose [endoplasmic reticulum] + KLMA_60296_M8 [endoplasmic reticulum] | several | - | - | -
KLMA_60296_M8_COPII_TransM_ERGL1B_sec_Sec12p_Sar1p_Sec23p_Sec24p_Bet1p_Bos1p_complex Pre budding complex forming for soluble proteins | H2O[endoplasmic reticulum] + GTP [endoplasmic reticulum] + KLMA_60296_M8 [endoplasmic reticulum] -> H+[endoplasmic reticulum] + GDP [endoplasmic reticulum] + phosphate [endoplasmic reticulum] + KLMA_60296_M8_COP_coated [endoplasmic reticulum] | several | - | - | -
KLMA_60296_M8_COPII_common_ERGLA_Sec12p_Sar1p_Sec23p_Sec24p_Erv29p COPII formation | KLMA_60296_M8_COP_coated [endoplasmic reticulum] -> KLMA 60296 M8 COP coated [cytoplasm] | several | - | - | -
KLMA_60296_M8_COPII_common_ERGLA_Ypt1p_Uso1p_bug1p_Bet3p_Bet5p_Trs20p_Trs23p_Trs31p_Trs33p COPII fusion | H2O [cytoplasm] + GTP [cytoplasm] + KLMA 60296 M8 COP coated [cytoplasm] -> H+ [cytoplasm] + phosphate [cytoplasm] + GDP [cytoplasm] + KLMA 60296 M8[Golgi] [Golgi] | several | - | - | -
KLMA 60296 M9 ERAD misfold sec Kar2p complex | 24 H2O[endoplasmic reticulum] + 24 ATP [endoplasmic reticulum] + KLMA_60296_M9 [endoplasmic reticulum] -> 24 H+[endoplasmic reticulum] + 24 phosphate [endoplasmic reticulum] + 24 ADP [endoplasmic reticulum] + KLMA_60296_M9_misf [endoplasmic reticulum] | several | - | - | -
KLMA_60296_M9_ER demanosylation_s_ERAD3A_sec_Mns1p_complex | 4 H2O[endoplasmic reticulum] + KLMA_60296_M9_misf_G1 [endoplasmic reticulum] -> 4 D-mannose [endoplasmic reticulum] + KLMA_60296_M9_misf_G2 [endoplasmic reticulum] | several | - | - | -
KLMA_60296_M9_ERNG_FL_NG_Htm1p_Pdi1P complex ER demanosylation | 4 H2O[endoplasmic reticulum] + KLMA_60296_M9_misf_G2 [endoplasmic reticulum] -> 4 D-mannose [endoplasmic reticulum] + KLMA_60296_M9_misf_G3 [endoplasmic reticulum] | several | - | - | -
KLMA 60296 M9 cycle accumulation sec acc kar2p complex | 240 H2O[endoplasmic reticulum] + 240 ATP [endoplasmic reticulum] + KLMA_60296_M9_misf2 [endoplasmic reticulum] -> 240 H+[endoplasmic reticulum] + 240 phosphate [endoplasmic reticulum] + 240 ADP [endoplasmic reticulum] + KLMA_60296_M9_misfolding_acc [endoplasmic reticulum] | several | - | - | -
KLMA 60372 ERAD misfold sec Kar2p complex | 23 H2O[endoplasmic reticulum] + 23 ATP [endoplasmic reticulum] + KLMA_60372 [endoplasmic reticulum] -> 23 H+[endoplasmic reticulum] + 23 phosphate [endoplasmic reticulum] + 23 ADP [endoplasmic reticulum] + KLMA_60372_misf [endoplasmic reticulum] | several | - | - | -
KLMA 60372 cycle accumulation sec acc kar2p complex | 230 H2O[endoplasmic reticulum] + 230 ATP [endoplasmic reticulum] + KLMA_60372_misf2 [endoplasmic reticulum] -> 230 H+[endoplasmic reticulum] + 230 phosphate [endoplasmic reticulum] + 230 ADP [endoplasmic reticulum] + KLMA_60372_misfolding_acc [endoplasmic reticulum] | several | - | - | -
KLMA_60372_s_COPII_normal_ERGL1A_sec_Sec12p_Sar1p_Sec23p_Sec24p_Erv29p_Bet1p_Bos1p_complex Pre budding complex forming for soluble proteins | H2O[endoplasmic reticulum] + GTP [endoplasmic reticulum] + KLMA_60372 [endoplasmic reticulum] -> H+[endoplasmic reticulum] + GDP [endoplasmic reticulum] + phosphate [endoplasmic reticulum] + KLMA_60372_COP_coated [endoplasmic reticulum] | several | - | - | -
KLMA_60372_COPII_common_ERGLA_Sec12p_Sar1p_Sec23p_Sec24p_Erv29p COPII formation | KLMA_60372_COP_coated [endoplasmic reticulum] -> KLMA 60372 COP coated [cytoplasm] | several | - | - | -
KLMA_60372_COPII_common_ERGLA_Ypt1p_Uso1p_bug1p_Bet3p_Bet5p_Trs20p_Trs23p_Trs31p_Trs33p COPII fusion | H2O [cytoplasm] + GTP [cytoplasm] + KLMA 60372 COP coated [cytoplasm] -> H+ [cytoplasm] + phosphate [cytoplasm] + GDP [cytoplasm] + KLMA_60372[Golgi] [Golgi] | several | - | - | -
KLMA 60380 ERAD misfold sec Kar2p complex | 5 H2O[endoplasmic reticulum] + 5 ATP [endoplasmic reticulum] + KLMA_60380 [endoplasmic reticulum] -> 5 H+[endoplasmic reticulum] + 5 phosphate [endoplasmic reticulum] + 5 ADP [endoplasmic reticulum] + KLMA_60380_misf [endoplasmic reticulum] | several | - | - | -
KLMA 60380 cycle accumulation sec acc kar2p complex | 50 H2O[endoplasmic reticulum] + 50 ATP [endoplasmic reticulum] + KLMA_60380_misf2 [endoplasmic reticulum] -> 50 H+[endoplasmic reticulum] + 50 phosphate [endoplasmic reticulum] + 50 ADP [endoplasmic reticulum] + KLMA_60380_misfolding_acc [endoplasmic reticulum] | several | - | - | -
KLMA_60380_s_COPII_normal_ERGL1A_sec_Sec12p_Sar1p_Sec23p_Sec24p_Erv29p_Bet1p_Bos1p_complex Pre budding complex forming for soluble proteins | H2O[endoplasmic reticulum] + GTP [endoplasmic reticulum] + KLMA_60380 [endoplasmic reticulum] -> H+[endoplasmic reticulum] + GDP [endoplasmic reticulum] + phosphate [endoplasmic reticulum] + KLMA_60380_COP_coated [endoplasmic reticulum] | several | - | - | -
KLMA_60380_COPII_common_ERGLA_Sec12p_Sar1p_Sec23p_Sec24p_Erv29p COPII formation | KLMA_60380_COP_coated [endoplasmic reticulum] -> KLMA 60380 COP coated [cytoplasm] | several | - | - | -
KLMA_60380_COPII_common_ERGLA_Ypt1p_Uso1p_bug1p_Bet3p_Bet5p_Trs20p_Trs23p_Trs31p_Trs33p COPII fusion | H2O [cytoplasm] + GTP [cytoplasm] + KLMA 60380 COP coated [cytoplasm] -> H+ [cytoplasm] + phosphate [cytoplasm] + GDP [cytoplasm] + KLMA_60380[Golgi] [Golgi] | several | - | - | -
GDP-alpha-D-mannose transport | GDP-alpha-D-mannose [cytoplasm] <-> GDP-alpha-D-mannose[Golgi] [Golgi] | several | - | - | -
GTP transporting[c] [er] | ADP [cytoplasm] <-> ADP [endoplasmic reticulum] | several | - | - | -
UDP-GlcNAc transport to Golgi | UDP-N-acetyl-alpha-D-glucosamine [cytoplasm] <-> UDP-N-acetyl-alpha-D-glucosamine[Golgi] [Golgi] | several | - | - | -
UDP transport to Golgi | UDP [cytoplasm] <-> UDP[Golgi] [Golgi] | several | - | - | -
CMP-N-acetylneuraminate transport to Golgi | CMP-N-acetylneuraminate [cytoplasm] <-> CMP-N-acetylneuraminate[Golgi] [Golgi] | several | - | - | -
CMP to Golgi | CMP [cytoplasm] <-> CMP[Golgi] [Golgi] | several | - | - | -
H2O to Golgi | H2O [cytoplasm] <-> H2O[Golgi] [Golgi] | several | - | - | -
UDP-D-galactose to Golgi | UDP-D-galactose [cytoplasm] <-> UDP-D-galactose[Golgi] [Golgi] | several | - | - | -
H+ to Golgi | H+ [cytoplasm] <-> H+[Golgi] [Golgi] | several | - | - | -
r_0001_1_complex_formation | KLMA 30105 folding [mitochondrion] -> r 0001 1 complex [cytoplasm] | several | - | - | -
r_0001_2_complex_formation | KLMA 30148 folding [mitochondrion] -> r 0001 2 complex [cytoplasm] | several | - | - | -
r_0002_complex_formation | KLMA 20278 folding [mitochondrion] + KLMA 20172 folding [mitochondrion] -> r 0002 complex [cytoplasm] | several | - | - | -
r_0007_1_complex_formation | KLMA 20673 folding [nucleus] -> r 0007 1 complex [cytoplasm] | several | - | - | -
r_0007_2_complex_formation | KLMA 50012 folding [mitochondrion] -> r 0007 2 complex [cytoplasm] | several | - | - | -
r_0007_3_complex_formation | KLMA 40404 folding [mitochondrion] -> r 0007 3 complex [cytoplasm] | several | - | - | -
r_0008_1_complex_formation | KLMA 20673 folding [nucleus] -> r 0008 1 complex [cytoplasm] | several | - | - | -
r_0008_2_complex_formation | KLMA 50012 folding [mitochondrion] -> r 0008 2 complex [cytoplasm] | several | - | - | -
r_0008_3_complex_formation | KLMA 40404 folding [mitochondrion] -> r 0008 3 complex [cytoplasm] | several | - | - | -
r_0009_1_complex_formation | KLMA 20673 folding [nucleus] -> r 0009 1 complex [cytoplasm] | several | - | - | -
r_0009_2_complex_formation | KLMA 50012 folding [mitochondrion] -> r 0009 2 complex [cytoplasm] | several | - | - | -
r_0009_3_complex_formation | KLMA 40404 folding [mitochondrion] -> r 0009 3 complex [cytoplasm] | several | - | - | -
r_0010_1_complex_formation | KLMA 20673 folding [nucleus] -> r 0010 1 complex [cytoplasm] | several | - | - | -
r_0010_2_complex_formation | KLMA 50012 folding [mitochondrion] -> r 0010 2 complex [cytoplasm] | several | - | - | -
r_0010_3_complex_formation | KLMA 40404 folding [mitochondrion] -> r 0010 3 complex [cytoplasm] | several | - | - | -
r_0011_4_complex_formation | KLMA 20158 folding [mitochondrion] -> r 0011 4 complex [cytoplasm] | several | - | - | -
r_0012_4_complex_formation | KLMA 20158 folding [mitochondrion] -> r 0012 4 complex [cytoplasm] | several | - | - | -
r_0013_4_complex_formation | KLMA 20158 folding [mitochondrion] -> r 0013 4 complex [cytoplasm] | several | - | - | -
r_0013_5_complex_formation | KLMA 20005 folding [mitochondrion] -> r 0013 5 complex [cytoplasm] | several | - | - | -
r_0013_7_complex_formation | KLMA 40624 folding [mitochondrion] -> r 0013 7 complex [cytoplasm] | several | - | - | -
r_0014_4_complex_formation | KLMA 20158 folding [mitochondrion] -> r 0014 4 complex [cytoplasm] | several | - | - | -
r_0014_5_complex_formation | KLMA 20005 folding [mitochondrion] -> r 0014 5 complex [cytoplasm] | several | - | - | -
r_0014_7_complex_formation | KLMA 40624 folding [mitochondrion] -> r 0014 7 complex [cytoplasm] | several | - | - | -
r_0028_fwd_complex_formation | KLMA 60529 folding [mitochondrion] -> r 0028 fwd complex [cytoplasm] | several | - | - | -
r_0028_rvs_complex_formation | KLMA 60529 folding [mitochondrion] -> r 0028 rvs complex [cytoplasm] | several | - | - | -
r_0031_complex_formation | KLMA 20278 folding [mitochondrion] + KLMA 20172 folding [mitochondrion] -> r 0031 complex [cytoplasm] | several | - | - | -
r_0035_1_complex_formation | KLMA 40470 folding [mitochondrion] -> r 0035 1 complex [cytoplasm] | several | - | - | -
r_0036_1_complex_formation | KLMA 40470 folding [mitochondrion] -> r 0036 1 complex [cytoplasm] | several | - | - | -
r_0037_1_fwd_complex_formation | KLMA 60167 folding [mitochondrion] -> r 0037 1 fwd complex [cytoplasm] | several | - | - | -
r_0037_1_rvs_complex_formation | KLMA 60167 folding [mitochondrion] -> r 0037 1 rvs complex [cytoplasm] | several | - | - | -
r_0038_1_fwd_complex_formation | KLMA 60167 folding [mitochondrion] -> r 0038 1 fwd complex [cytoplasm] | several | - | - | -
r_0038_1_rvs_complex_formation | KLMA 60167 folding [mitochondrion] -> r 0038 1 rvs complex [cytoplasm] | several | - | - | -
r_0040_1_complex_formation | KLMA 20105 folding [mitochondrion] -> r 0040 1 complex [cytoplasm] | several | - | - | -
r_0040_2_complex_formation | KLMA 70444 folding [mitochondrion] -> r 0040 2 complex [cytoplasm] | several | - | - | -
r_0041_1_complex_formation | KLMA 20105 folding [mitochondrion] -> r 0041 1 complex [cytoplasm] | several | - | - | -
r_0041_2_complex_formation | KLMA 70444 folding [mitochondrion] -> r 0041 2 complex [cytoplasm] | several | - | - | -
r_0042_complex_formation | KLMA 10336 folding [mitochondrion] + KLMA 20568 folding [mitochondrion] -> r 0042 complex [cytoplasm] | several | - | - | -
r_0043_complex_formation | KLMA 10336 folding [mitochondrion] + KLMA 20568 folding [mitochondrion] -> r 0043 complex [cytoplasm] | several | - | - | -
r_0044_complex_formation | KLMA 60541 folding [mitochondrion] -> r 0044 complex [cytoplasm] | several | - | - | -
r_0045_1_complex_formation | KLMA 80139 folding [mitochondrion] -> r 0045 1 complex [cytoplasm] | several | - | - | -
r_0045_2_complex_formation | KLMA 20575 folding [mitochondrion] -> r 0045 2 complex [cytoplasm] | several | - | - | -
r_0046_fwd_complex_formation | KLMA 10336 folding [mitochondrion] + KLMA 20568 folding [mitochondrion] -> r 0046 fwd complex [cytoplasm] | several | - | - | -
r_0046_rvs_complex_formation | KLMA 10336 folding [mitochondrion] + KLMA 20568 folding [mitochondrion] -> r 0046 rvs complex [cytoplasm] | several | - | - | -
r_0047_fwd_complex_formation | KLMA 80028 folding [mitochondrion] -> r 0047 fwd complex [cytoplasm] | several | - | - | -
r_0047_rvs_complex_formation | KLMA 80028 folding [mitochondrion] -> r 0047 rvs complex [cytoplasm] | several | - | - | -
r_0048_1_fwd_complex_formation | KLMA 10153 folding [mitochondrion] -> r 0048 1 fwd complex [cytoplasm] | several | - | - | -
r_0048_1_rvs_complex_formation | KLMA 10153 folding [mitochondrion] -> r 0048 1 rvs complex [cytoplasm] | several | - | - | -
r_0048_2_fwd_complex_formation | KLMA 30312 folding [mitochondrion] -> r 0048 2 fwd complex [cytoplasm] | several | - | - | -
r_0048_2_rvs_complex_formation | KLMA 30312 folding [mitochondrion] -> r 0048 2 rvs complex [cytoplasm] | several | - | - | -
r_0049_1_complex_formation | KLMA 40470 folding [mitochondrion] -> r 0049 1 complex [cytoplasm] | several | - | - | -
r_0050_1_complex_formation | KLMA 40470 folding [mitochondrion] -> r 0050 1 complex [cytoplasm] | several | - | - | -
r_0051_1_fwd_complex_formation | KLMA 10153 folding [mitochondrion] -> r 0051 1 fwd complex [cytoplasm] | several | - | - | -
r_0051_1_rvs_complex_formation | KLMA 10153 folding [mitochondrion] -> r 0051 1 rvs complex [cytoplasm] | several | - | - | -
r_0051_2_fwd_complex_formation | KLMA 30312 folding [mitochondrion] -> r 0051 2 fwd complex [cytoplasm] | several | - | - | -
r_0051_2_rvs_complex_formation | KLMA 30312 folding [mitochondrion] -> r 0051 2 rvs complex [cytoplasm] | several | - | - | -
r_0054_complex_formation | KLMA 50493 folding [mitochondrion] -> r 0054 complex [cytoplasm] | several | - | - | -
r_0055_complex_formation | KLMA 60541 folding [mitochondrion] -> r 0055 complex [cytoplasm] | several | - | - | -
r_0059_fwd_complex_formation | KLMA 80221 folding [mitochondrion] -> r 0059 fwd complex [cytoplasm] | several | - | - | -
r_0059_rvs_complex_formation | KLMA 80221 folding [mitochondrion] -> r 0059 rvs complex [cytoplasm] | several | - | - | -
r_0070_1_fwd_complex_formation | KLMA 20673 folding [nucleus] -> r 0070 1 fwd complex [cytoplasm] | several | - | - | -
r_0070_1_rvs_complex_formation | KLMA 20673 folding [nucleus] -> r 0070 1 rvs complex [cytoplasm] | several | - | - | -
r_0070_2_fwd_complex_formation | KLMA 50012 folding [mitochondrion] -> r 0070 2 fwd complex [cytoplasm] | several | - | - | -
r_0070_2_rvs_complex_formation | KLMA 50012 folding [mitochondrion] -> r 0070 2 rvs complex [cytoplasm] | several | - | - | -
r_0070_3_fwd_complex_formation | KLMA 40404 folding [mitochondrion] -> r 0070 3 fwd complex [cytoplasm] | several | - | - | -
r_0070_3_rvs_complex_formation | KLMA 40404 folding [mitochondrion] -> r 0070 3 rvs complex [cytoplasm] | several | - | - | -
r_0090_1_fwd_complex_formation | KLMA_10707_folding [endoplasmic reticulum] -> r 0090 1 fwd complex [cytoplasm] | several | - | - | -

Subsystem: Transport